Sulfur metabolism in Mycobacterium avium subsp paratuberculosis K 10
Subsystem of AGORA2 Mycobacterium avium subsp paratuberculosis K 10, a genome-scale metabolic model of Mycobacterium avium subsp paratuberculosis K 10, version 2.01. It holds 15 reactions and 34 genes.
Reactions are grouped by the subsystem they have in other AGORA2 strains.

1. S-Alkyl-L-cysteine S-oxide alkyl-sulfenate-lyase
   S-Alkyl-L-cysteine S-oxide <=> 2-aminoacrylic acid + Alkyl sulfenate  (cytoplasm)
   Genes: WP_003872425.1

2. Adenosine phosphosulfate reductase (Menaquinol), EC 1.8.4.8
   Menaquinol 8 + Phosphoadenosine phosphosulfate => 2 H+ + Menaquinone 8 + adenosine 3,5-bismonophosphate(4-) + Sulfite  (cytoplasm)
   Genes: 262316.17.2158_12.peg or 262316.17.2349_12.peg

3. AMP,sulfite:(FAD) oxidoreductase, EC 1.8.99.2
   AMP + FAD + 2 H+ + Sulfite <=> 5-adenylyl sulfate(2-) + FADH2  (cytoplasm)
   Genes: MAP_RS05660 and MAP_RS05640

4. Sulfite reductase (ferredoxin), EC 1.8.7.1
   3 Oxidized ferredoxin + 3 H2O + Hydrogen sulfide <=> 3 Reduced ferredoxin + 2 H+ + Sulfite  (cytoplasm)
   Genes: MAP_RS10340 or MAP_RS11230

5. sulfite reductase (NADPH2), EC 1.8.1.2
   5 H+ + 3 NADPH + Sulfite => 3 H2O + Hydrogen sulfide + 3 NADP+  (cytoplasm)
   Genes: 262316.17.2157_16.peg or 262316.17.2233_15.peg or 262316.17.2348_16.peg

6. Thiosulfate thiol sulfurtransferase
   2 Reduced glutathione + thiosulfate(2-) <=> Oxidized glutathione + Hydrogen sulfide + Sulfite  (cytoplasm)
   Genes: WP_010949109.1 or WP_003878755.1 or MAP_RS15665 or MAP_RS10780 or WP_010949486.1 or MAP_RS01230

7. thiol-containing-reductant:hydroperoxide oxidoreductase
   2 Aryl thiol + Hydroperoxide <=> H2O + alcohol + Oxidized thiol-containing reductant (R-S-S-R)  (cytoplasm)
   Genes: WP_003876731.1 or WP_003877417.1 or WP_003876214.1 or WP_003872362.1

8. 2-mercaptoethanesulfonate,acetoacetate:NADP+ oxidoreductase
   Acetoacetate + Coenzyme M + NADP+ <=> CO2 + NADPH + 2-(2-Oxopropylthio)ethanesulfonate  (cytoplasm)
   Genes: WP_003874358.1

9. S-Methyl-3-phospho-1-thio-D-glycerate phosphohydrolase
   H2O + S-Methyl-3-phospho-1-thio-D-glycerate <=> H+ + S-Methyl-1-thio-D-glycerate + phosphate  (cytoplasm)
   Genes: MAP_RS10080

10. Sulfoacetaldehyde acetyltransferase, EC 2.3.3.15
   phosphate + Sulfoacetaldehyde => Acetyl phosphate + H+ + Sulfite  (cytoplasm)
   Genes: MAP_RS01490

11. Sulfate adenyltransferase, EC 2.7.7.4
   ATP + GTP + H2O + sulfate => 5-adenylyl sulfate(2-) + GDP + phosphate + Diphosphate  (cytoplasm)
   Genes: (WP_003875596.1 or MAP_RS12680) and MAP_RS12675

12. Taurine dioxygenase, EC 1.14.11.17
   2-Oxoglutarate + O2 + Taurine => Aminoacetaldehyde + CO2 + H+ + Sulfite + Succinate  (cytoplasm)
   Genes: MAP_RS19120

13. FMN-dependent monooxygenase taurine
   Reduced FMN + O2 + Taurine => Aminoacetaldehyde + FMN + H2O + H+ + Sulfite  (cytoplasm)
   Genes: MAP_RS05520 or WP_003877604.1

14. AMP,sulfite:thioredoxin-disulfide oxidoreductase(adenosine-5-phosphosulfate-forming), EC 1.8.4.10
   H2O + Phosphoadenosine phosphosulfate + Reduced thioredoxin => AMP + 2 H+ + phosphate + Sulfite + Oxidized thioredoxin  (cytoplasm)
   Genes: (MAP_RS11235 or MAP_RS10345) and (MAP_RS11235 or MAP_RS10345)

15. Thioredoxin reductase (EC 1.8.1.9)
   H+ + NADPH + Oxidized thioredoxin <=> NADP+ + Reduced thioredoxin  (cytoplasm)
   Genes: MAP_RS22255 or MAP_RS22260 or MAP_RS10040